Pentose phosphate pathway in Fusobacterium varium ATCC 27725
Subsystem of 469618.10 (emmamglass/ProbioticsAndWomensHealth), a genome-scale metabolic model of Fusobacterium varium ATCC 27725. It holds 19 reactions and 29 genes.
The model file names no subsystems; reactions are grouped by the subsystem or pathway that their identifiers have in BiGG, VMH, KEGG or MetaCyc, so a group may be only a fragment of its pathway.
The model names genes by KEGG entries, such as mfv:Mfer_1158. These are probably homologs, not this organism's own genes.

- D-arabino-6-Phospho-hex-3-ulose ⇌ 6-O-phosphonato-beta-D-fructofuranose in the cytosol. D-Arabino-Hex-3-Ulose-6-Phosphate Isomerase (EC 5.3.1.27), encoded by mfv:Mfer_1158.
- D-Xylulose5-phosphate + D-Erythrose4-phosphate ⇌ Glyceraldehyde3-phosphate + 6-O-phosphonato-beta-D-fructofuranose in the cytosol. D-Fructose 6-phosphate:D-glyceraldehyde-3-phosphate glycolaldehyde transferase (EC 2.2.1.1), encoded by apv:Apar_0129 or fva:FV113G1_02530 or fva:FV113G1_02540.
- D-Xylulose5-phosphate + alpha-D-Ribose 5-phosphate ⇌ Sedoheptulose7-phosphate + Glyceraldehyde3-phosphate in the cytosol. Transketolase (EC 2.2.1.1), encoded by apv:Apar_0129 or fva:FV113G1_02530 or fva:FV113G1_02540.
- 2-Keto-3-deoxy-6-phosphogluconate ⇌ Pyruvate + Glyceraldehyde3-phosphate in the cytosol. 2-Dehydro-3-Deoxy-D-Gluconate-6-Phosphate D-Glyceraldehyde-3-Phosphate-Lyase (EC 4.1.2.-, 4.1.2.14), encoded by ful:C4N20_09235 or fva:FV113G1_10180 or fva:FV113G1_30070.
- deoxyribose-5-phosphate ⇌ Acetaldehyde + Glyceraldehyde3-phosphate in the cytosol. 2-Deoxy-D-Ribose-5-Phosphate Acetaldehyde-Lyase (D-Glyceraldehyde-3-Phosphate-Forming) (EC 4.1.2.4), encoded by ful:C4N20_07565.
- Glyceraldehyde3-phosphate + Sedoheptulose7-phosphate ⇌ D-fructose-6-phosphate + D-Erythrose4-phosphate in the cytosol. Sedoheptulose-7-Phosphate:D-Glyceraldehyde-3-Phosphate Glyceronetransferase (EC 2.2.1.2), no gene assigned.
- Glycerate + ATP ⇌ 2-Phospho-D-glycerate + ADP + H+ in the cytosol. ATP:(R)-glycerate 2-phosphotransferase (EC 2.7.1.-, 2.7.1.165, 2.7.1.31), encoded by ful:C4N20_03520.
- Ribose 1-phosphate ⇌ alpha-D-Ribose 5-phosphate in the cytosol. Phosphoglucomutase (EC 5.4.2.2, 5.4.2.7), encoded by fva:FV113G1_32870 or fva:FV113G1_24200 or scou:SCORR_v1c07590.
- deoxyribose-1-phosphate ⇌ deoxyribose-5-phosphate in the cytosol. 2-Deoxy-D-ribose 1-phosphate 1,5-phosphomutase (EC 5.4.2.7), encoded by fva:FV113G1_32870.
- ADP + H+ + deoxyribose-5-phosphate ⇌ Thyminose + ATP in the cytosol. Deoxyribokinase (EC 2.7.1.15), encoded by fva:FV113G1_19610 or pvg:CRN77_11395 or mbj:KQ51_01759 or cfq:C2U38_13425 or sfr:Sfri_3407 or pbt:ING2E5B_0097.
- GLCN + ATP ⇌ ADP + H+ + 6-Phospho-D-gluconate in the cytosol. Gluconokinase (EC 2.7.1.12), encoded by psj:PSJM300_09350 or pstu:UIB01_10980.
- NADP + 6-Phospho-D-gluconate ⇌ NADPH + D-Ribulose5-phosphate + CO2 in the cytosol. Phosphogluconate Dehydrogenase (Decarboxylating) (EC 1.1.1.351, 1.1.1.44), encoded by snu:SPNA45_01674.
- D-Ribulose5-phosphate ⇌ D-Xylulose5-phosphate in the cytosol. Erythrose-4-Phosphate Epimerase (EC 5.1.3.1), encoded by fva:FV113G1_12460.
- ribose-5-phosphate ⇌ D-Ribulose5-phosphate in the cytosol. 5-phosphoribose isomerase (EC 5.3.1.6), encoded by pcay:FRD00_24375 or ful:C4N20_14870.
- ATP + 2-keto-3-deoxygluconate ⇌ 2-Dehydro-3-deoxy-D-galactonate 6-phosphate + ADP + H+ in the cytosol. ATP:2-dehydro-3-deoxy-D-gluconate 6-phosphotransferase (EC 2.7.1.45), encoded by llp:GH975_03455 or ful:C4N20_11190.
- D-Ribose + ATP ⇌ ADP + H+ + ribose-5-phosphate in the cytosol. Ribokinase (EC 2.7.1.15), encoded by fva:FV113G1_19610 or pvg:CRN77_11395 or mbj:KQ51_01759 or cfq:C2U38_13425 or sfr:Sfri_3407 or pbt:ING2E5B_0097.
- ATP + ribose-5-phosphate ⇌ AMP + PRPP + H+ in the cytosol. 5-phosphoribose pyrophosphorylase (EC 2.7.6.1), encoded by ful:C4N20_09045.
- Q + ALPHA-D-GLUCOSE ⇌ Gluconolactone + QH2 in the cytosol. D-glucose:ubiquinone oxidoreductase (EC 1.1.5.2), encoded by cko:CKO_00439.
- NADP + GLCN ⇌ 2-Dehydro-D-gluconate + NADPH + H+ in the cytosol. D-Gluconate:Nadp+ 2-Oxidoreductase (EC 1.1.1.215), encoded by halu:HUG12_08345.